One subsystem of 2807625.3 (emmamglass/PATHGENN), a genome-scale metabolic model of Staphylococcus sp. SM3655: 17 reactions and 15 genes.
The model file names no subsystems; reactions are grouped by the subsystem or pathway that their identifiers have in BiGG, VMH, KEGG or MetaCyc, so a group may be only a fragment of its pathway.
The model names genes by KEGG entries, such as gsa:FOC50_08435. These are probably homologs, not this organism's own genes.

1. Gtp 8,9-Hydrolase, EC 3.5.4.16
   GTP + H2O -> Formamidopyrimidine nucleoside triphosphate + H+  (cytosol)
   Genes: gsa:FOC50_08435 or suz:MS7_0556

2. Formamidopyrimidine Nucleoside Triphosphate Amidohydrolase, EC 3.5.4.16
   H2O + Formamidopyrimidine nucleoside triphosphate <-> Formate + 2,5-Diaminopyrimidine nucleoside triphosphate + H+  (cytosol)
   Genes: gsa:FOC50_08435 or suz:MS7_0556

3. 2,5-Diaminopyrimidine Nucleoside Triphosphate Mutase, EC 3.5.4.16
   2,5-Diaminopyrimidine nucleoside triphosphate <-> 2,5-Diamino-6-(5'-triphosphoryl-3',4'-trihydroxy-2'-oxopentyl)- amino-4-oxopyrimidine  (cytosol)
   Genes: gsa:FOC50_08435 or suz:MS7_0556

4. 2-Amino-4-Hydroxy-6-(Erythro-1,2,3-Trihydroxypropyl) Dihydropteridine Triphosphate Hydrolase, EC 3.5.4.16
   2,5-Diamino-6-(5'-triphosphoryl-3',4'-trihydroxy-2'-oxopentyl)- amino-4-oxopyrimidine -> H2O + 7,8-Dihydroneopterin 3'-triphosphate  (cytosol)
   Genes: gsa:FOC50_08435 or suz:MS7_0556

5. 2-Amino-4-Hydroxy-6-(Erythro-1,2,3-Trihydroxypropyl) Dihydropteridine Triphosphate Phosphohydrolase (Alkaline Optimum), EC 3.1.3.1
   3 H2O + 7,8-Dihydroneopterin 3'-triphosphate -> Dihydroneopterin + 3 Phosphate + 2 H+  (cytosol)
   Genes: llm:llmg_1854 or suz:MS7_2632

6. Dihydroneopterin Aldolase, EC 4.1.2.25
   Dihydroneopterin <-> Glycolaldehyde + 6-hydroxymethyl dihydropterin  (cytosol)
   Genes: sau:SA0473

7. 2-Amino-4-hydroxy-6-hydroxymethyl-7,8-dihydropteridine:4-, EC 2.5.1.15
   6-hydroxymethyl dihydropterin + ABEE <-> H2O + Dihydropteroate  (cytosol)
   Genes: suz:MS7_0491

8. 7,8-dihydrofolate synthetase, EC 6.3.2.12, 6.3.2.17
   ATP + L-Glutamate + Dihydropteroate -> Dihydrofolate + ADP + Phosphate + H+  (cytosol)
   Genes: sau:SA1487

9. 2-amino-4-hydroxy-6-hydroxymethyldihydropteridine diphosphokinase, EC 2.7.6.3
   ATP + 6-hydroxymethyl dihydropterin <-> AMP + 2 H+ + 2-Amino-4-hydroxy-6-hydroxymethyl-7-8-dihydropteridinediphosphate  (cytosol)
   Genes: sam:MW0471

10. (2-amino-4-hydroxy-7,8-dihydropteridin-6-yl)methyl-diphosphate:4-aminobenzoate 2-amino-4-hydroxydihydropteridine-6-methenyltransferase, EC 2.5.1.15
   ABEE + 2-Amino-4-hydroxy-6-hydroxymethyl-7-8-dihydropteridinediphosphate -> Dihydropteroate + PPi  (cytosol)
   Genes: suz:MS7_0491

11. Dihydroneopterin triphosphate pyrophosphatase, EC 3.6.1.-, 3.6.1.67
   H2O + 7,8-Dihydroneopterin 3'-triphosphate -> Dihydroneopterin phosphate + PPi + H+  (cytosol)
   Genes: hpaz:K756_02040

12. 2-Amino-4-Hydroxy-6-(Erythro-1,2,3-Trihydroxypropyl) Dihydropteridine Triphosphate Lyase, EC 4.2.3.12
   7,8-Dihydroneopterin 3'-triphosphate <-> Triphosphate + 6-Pyruvoyltetrahydropterin  (cytosol)
   Genes: sau:SA0666

13. 7,8-Dihydroneopterin 3'-Triphosphate Acetaldehyde-Lyase (6-Carboxy-5,6,7,8-Tetrahydropterin And Triphosphate-Forming), EC 4.1.2.50
   H2O + 7,8-Dihydroneopterin 3'-triphosphate <-> 2-amino-4-oxo-3,4,5,6,7,8-hexahydropteridine-6-carboxylate + H+ + Acetaldehyde + Triphosphate  (cytosol)
   Genes: sau:SA0666

14. Aminodeoxychorismate Synthase, EC 2.6.1.85
   L-Glutamine + Chorismate <-> ADC + L-Glutamate  (cytosol)
   Genes: sam:MW0676 or sam:MW0675

15. Aminodeoxychorismate Lyase, EC 4.1.3.38
   ADC -> Pyruvate + H+ + ABEE  (cytosol)
   Genes: suz:MS7_0766

16. Molybdenum Cofactor Biosynthesis Protein 1, EC 4.1.99.18
   H2O + GTP -> 8-amino-2,12,12-trihydroxy-4,4a,5a,6,9,10,11,11a,12,12a-decahydro-[1,3,2]dioxaphosphinino[4',5':5,6]pyrano[3,2-g]pteridine 2-oxide + PPi + H+  (cytosol)
   Genes: sau:SA2063

17. 7-carboxy-7-carbaguanine:ammonia ligase (ADP-forming), EC 6.3.4.20
   2-amino-4-oxo-4,7-dihydro-3H-pyrrolo[2,3-d]pyrimidine-5-carboxylate + ATP + NH3 -> 7-Cyano-7-deazaguanine + H2O + ADP + Phosphate + H+  (cytosol)
   Genes: sau:SA0667

Genes: gsa:FOC50_08435, suz:MS7_0556, suz:MS7_0491, sam:MW0676, sam:MW0675, sam:MW0471, llm:llmg_1854, suz:MS7_2632, sau:SA1487, hpaz:K756_02040, sau:SA2063, sau:SA0473, sau:SA0667, suz:MS7_0766, sau:SA0666

Subsystem: Folate biosynthesis